One subsystem of 167 (SBRG/bigg_models), a genome-scale metabolic model of an organism or community that the file does not name: 198 reactions and 175 genes.

1. 3-hydroxycinnamate hydroxylase, EC 1.14.13.127
   O2 + 3-hydroxycinnamic acid + H+ + NADH => H2O + 2,3-dihydroxicinnamic acid + NAD+  (cytosol)
   Genes: UMNK88_397

2. 2,3-dihydroxycinnamate 1,2-dioxygenase, EC 1.13.11.16
   O2 + 2,3-dihydroxicinnamic acid => 2-hydroxy-6-ketononatrienedioate + H+  (cytosol)
   Genes: UMNK88_398

3. 2-hydroxy-6-ketononotrienedioate hydrolase, EC 3.7.1.14
   H2O + 2-hydroxy-6-ketononatrienedioate => H+ + 2-Oxopent-4-enoate + Fumarate  (cytosol)
   Genes: UMNK88_399

4. 2-oxopent-4-enoate hydratase, EC 4.2.1.80
   2-Oxopent-4-enoate + H2O => 4-Hydroxy-2-oxopentanoate  (cytosol)
   Genes: UMNK88_400

5. 4-hydroxy-2-oxopentanoate aldolase, EC 4.1.2, 4.1.2.n4, 4.1.3.39
   4-Hydroxy-2-oxopentanoate => Acetaldehyde + Pyruvate  (cytosol)
   Genes: UMNK88_402

6. Aldehyde dehydrogenase (acetaldehyde, NAD), EC 1.2.1.3, 1.2.1.5
   Acetaldehyde + H2O + NAD+ => NADH + 2 H+ + Acetate  (cytosol)
   Genes: UMNK88_1636

7. Aldehyde dehydrogenase (acetaldehyde, NADP), EC 1.2.1.-, 1.2.1.4, 1.2.1.5
   Acetaldehyde + H2O + NADP+ => NADPH + Acetate + 2 H+  (cytosol)
   Genes: UMNK88_4374

8. 2-dehydro-3-deoxy-6-phosphogalactonate aldolase, EC 4.1.2.21, 4.1.2.55
   2-Dehydro-3-deoxy-D-galactonate 6-phosphate <=> Glyceraldehyde 3-phosphate + Pyruvate  (cytosol)
   Genes: UMNK88_4503

9. Tagatose-bisphosphate aldolase, EC 4.1.2.40
   D-Tagatose 1,6-biphosphate <=> Glyceraldehyde 3-phosphate + Dihydroxyacetone phosphate  (cytosol)
   Genes: UMNK88_3889 and UMNK88_3896

10. L-fuculose 1-phosphate aldolase, EC 4.1.2.17
   L-Fuculose 1-phosphate <=> Dihydroxyacetone phosphate + L-Lactaldehyde  (cytosol)
   Genes: UMNK88_3412 or UMNK88_3485

11. Glycerol-3-phosphate dehydrogenase (NADP), EC 1.1.1.94
   NADP+ + Glycerol 3-phosphate <=> NADPH + H+ + Dihydroxyacetone phosphate  (cytosol)
   Genes: UMNK88_4395

12. Rhamnulose-1-phosphate aldolase, EC 4.1.2.19
   L-Rhamnulose 1-phosphate <=> L-Lactaldehyde + Dihydroxyacetone phosphate  (cytosol)
   Genes: UMNK88_4738

13. Lactaldehyde dehydrogenase, EC 1.2.1.22
   L-Lactaldehyde + H2O + NAD+ => NADH + L-Lactate + 2 H+  (cytosol)
   Genes: UMNK88_1815

14. Lacaldehyde reductase (S-propane-1,2-diol forming), EC 1.1.1.77
   L-Lactaldehyde + H+ + NADH <=> (S)-Propane-1,2-diol + NAD+  (cytosol)
   Genes: UMNK88_3484

15. Methylisocitrate lyase, EC 4.1.3.30
   methylisocitrate <=> Pyruvate + Succinate  (cytosol)
   Genes: UMNK88_380

16. Propanoyl-CoA: succinate CoA-transferase, EC 2.8.3.1
   Succinate + Propanoyl-CoA => Succinyl-CoA + Propionate (n-C3:0)  (cytosol)
   Genes: UMNK88_3616

17. Acetate-CoA ligase (ADP-forming), EC 6.2.1.13
   CoA + ATP + Propionate (n-C3:0) => Phosphate + ADP + Propanoyl-CoA  (cytosol)
   Genes: UMNK88_4930

18. 2-methylcitrate synthase, EC 2.3.3.5
   Propanoyl-CoA + H2O + Oxaloacetate => CoA + 2-Methylcitrate + H+  (cytosol)
   Genes: UMNK88_381

19. 2-methylcitrate dehydratase, EC 4.2.1.79
   2-Methylcitrate => H2O + cis-2-Methylaconitate  (cytosol)
   Genes: UMNK88_382

20. 2-methylisocitrate dehydratase, EC 4.2.1.99
   cis-2-Methylaconitate + H2O <=> methylisocitrate  (cytosol)
   Genes: UMNK88_116

21. Phosphate acetyltransferase, EC 2.3.1.222, 2.3.1.8
   Phosphate + Propanoyl-CoA => CoA + Propanoyl phosphate  (cytosol)
   Genes: UMNK88_2848

22. Propionate kinase, EC 2.7.2.15
   ADP + Propanoyl phosphate <=> Propionate (n-C3:0) + ATP  (cytosol)
   Genes: UMNK88_3870

23. Methylmalonyl-CoA mutase
   Succinyl-CoA => (S)-Methylmalonyl-CoA  (cytosol)
   Genes: UMNK88_3612

24. Methylmalonyl-CoA decarboxylase, EC 4.1.1.41, 4.1.1.9
   H+ + (S)-Methylmalonyl-CoA => Propanoyl-CoA + CO2  (cytosol)
   Genes: UMNK88_3614

25. Methylmalonyl-CoA mutase, EC 5.4.99.2
   Succinyl-CoA => R Methylmalonyl CoA  (cytosol)
   Genes: UMNK88_3612

26. 3-(3-hydroxy-phenyl)propionate hydroxylase, EC 1.14.13.127
   NADH + 3-(3-hydroxy-phenyl)propionate + H+ + O2 => 3-(2,3-Dihydroxyphenyl)propanoate + H2O + NAD+  (cytosol)
   Genes: UMNK88_397

27. 2,3-dihydroxypheylpropionate 1,2-dioxygenase, EC 1.13.11.16
   3-(2,3-Dihydroxyphenyl)propanoate + O2 => H+ + 2-Hydroxy-6-oxonona-2,4-diene-1,9-dioate  (cytosol)
   Genes: UMNK88_398

28. 2-hydroxy-6-ketonona-2,4-dienedioic acid hydrolase, EC 3.7.1.14
   2-Hydroxy-6-oxonona-2,4-diene-1,9-dioate + H2O => H+ + Succinate + 2-Oxopent-4-enoate  (cytosol)
   Genes: UMNK88_399

29. Arabinose-5-phosphate isomerase, EC 5.3.1.13
   D-Ribulose 5-phosphate <=> D-Arabinose 5-phosphate  (cytosol)
   Genes: UMNK88_3959 or UMNK88_3381

30. Alpha-amylase
   1,4-alpha-D-glucan => Maltohexaose  (cytosol)
   Genes: UMNK88_2403

31. Amylomaltase (maltohexaose), EC 2.4.1.25
   Maltose + Maltohexaose => D-Glucose + Maltoheptaose  (cytosol)
   Genes: UMNK88_4184

32. D-glucose O-acetyltransferase, EC 2.3.1.79
   D-Glucose + Acetyl-CoA <=> 6-Acetyl-D-glucose + CoA  (cytosol)
   Genes: UMNK88_512

33. Xylose isomerase, EC 5.3.1.5
   D-Glucose <=> D-Fructose  (cytosol)
   Genes: UMNK88_4350

34. Hexokinase (D-fructose:ATP), EC 2.7.1.1, 2.7.1.4
   D-Fructose + ATP => ADP + H+ + D-Fructose 6-phosphate  (cytosol)
   Genes: UMNK88_443

35. Allulose 6-phosphate epimerase, EC 5.1.3, 5.1.3.-
   Allulose 6-phosphate <=> D-Fructose 6-phosphate  (cytosol)
   Genes: UMNK88_4950

36. D-fructose 6-phosphate phosphatase
   H2O + D-Fructose 6-phosphate => Phosphate + D-Fructose  (cytosol)
   Genes: UMNK88_862

37. Mannitol-1-phosphate 5-dehydrogenase, EC 1.1.1.17
   D-Mannitol 1-phosphate + NAD+ <=> H+ + D-Fructose 6-phosphate + NADH  (cytosol)
   Genes: UMNK88_4386

38. Mannose-6-phosphate isomerase, EC 5.3.1.8
   D-Mannose 6-phosphate <=> D-Fructose 6-phosphate  (cytosol)
   Genes: UMNK88_2072

39. Sorbitol-6-phosphate dehydrogenase, EC 1.1.1.140
   D-Sorbitol 6-phosphate + NAD+ <=> NADH + H+ + D-Fructose 6-phosphate  (cytosol)
   Genes: UMNK88_3377

40. Maltodextrin glucosidase (maltoheptaose), EC 3.2.1.20
   Maltoheptaose + H2O => D-Glucose + Maltohexaose  (cytosol)
   Genes: UMNK88_453

41. Maltodextrin glucosidase (maltohexaose), EC 3.2.1.20
   Maltohexaose + H2O => Maltopentaose + D-Glucose  (cytosol)
   Genes: UMNK88_453

42. Amylomaltase (maltopentaose), EC 2.4.1.25
   Maltose + Maltopentaose => Maltohexaose + D-Glucose  (cytosol)
   Genes: UMNK88_4184

43. Maltodextrin phosphorylase (maltohexaose), EC 2.4.1.1
   Phosphate + Maltohexaose <=> Maltopentaose + D-Glucose 1-phosphate  (cytosol)
   Genes: UMNK88_4185

44. Maltodextrin phosphorylase (maltopentaose), EC 2.4.1.1
   Maltopentaose + Phosphate <=> Maltotetraose + D-Glucose 1-phosphate  (cytosol)
   Genes: UMNK88_4185

45. Maltodextrin phosphorylase (maltoheptaose), EC 2.4.1.1
   Maltoheptaose + Phosphate <=> D-Glucose 1-phosphate + Maltohexaose  (cytosol)
   Genes: UMNK88_4185

46. Phosphoglucomutase, EC 5.4.2.2, 5.4.2.5, 5.4.2.8
   D-Glucose 1-phosphate <=> D-Glucose 6-phosphate  (cytosol)
   Genes: UMNK88_3360 or UMNK88_725

47. Fructoselysine phosphate deglycase
   H2O + fructoselysine Phosphate <=> L-Lysine + D-Glucose 6-phosphate  (cytosol)
   Genes: UMNK88_4137

48. Alpha,alpha-trehalose-phosphate synthase (UDP-forming), EC 2.4.1.15
   D-Glucose 6-phosphate + UDPglucose => H+ + UDP + alpha,alpha'-Trehalose 6-phosphate  (cytosol)
   Genes: UMNK88_2367

49. Trehalose-6-phosphate hydrolase, EC 3.2.1.122, 3.2.1.93
   H2O + alpha,alpha'-Trehalose 6-phosphate => D-Glucose + D-Glucose 6-phosphate  (cytosol)
   Genes: UMNK88_5186

50. Trehalose-phosphatase, EC 3.1.3.12
   H2O + alpha,alpha'-Trehalose 6-phosphate => Trehalose + Phosphate  (cytosol)
   Genes: UMNK88_2368

51. Alpha,alpha-trehalase, EC 3.2.1.28
   Trehalose + H2O => 2 D-Glucose  (cytosol)
   Genes: UMNK88_4297

52. UDPglucose--hexose-1-phosphate uridylyltransferase, EC 2.7.7.12
   UDPglucose + alpha-D-Galactose 1-phosphate <=> D-Glucose 1-phosphate + UDPgalactose  (cytosol)
   Genes: UMNK88_797

53. UDPglucose 4-epimerase, EC 5.1.3.2
   UDPglucose <=> UDPgalactose  (cytosol)
   Genes: UMNK88_798

54. Amylomaltase (maltotetraose), EC 2.4.1.25
   Maltose + Maltotetraose => D-Glucose + Maltopentaose  (cytosol)
   Genes: UMNK88_4184

55. Maltodextrin glucosidase (maltopentaose), EC 3.2.1.20, 3.2.1.74
   Maltopentaose + H2O => Maltotetraose + D-Glucose  (cytosol)
   Genes: UMNK88_453

56. Maltodextrin glucosidase (maltotetraose)
   H2O + Maltotetraose => D-Glucose + Maltotriose  (cytosol)
   Genes: UMNK88_453

57. Amylomaltase (maltotriose), EC 2.4.1.25
   Maltose + Maltotriose => D-Glucose + Maltotetraose  (cytosol)
   Genes: UMNK88_4184

58. Maltodextrin glucosidase (maltotriose), EC 3.2.1.20
   H2O + Maltotriose => D-Glucose + Maltose  (cytosol)
   Genes: UMNK88_453

59. Maltose O-acetyltransferase, EC 2.3.1.79
   Acetyl-CoA + Maltose <=> CoA + Acetyl-maltose  (cytosol)
   Genes: UMNK88_512

60. Alpha-amylase (periplasm)
   1,4-alpha-D-glucan => Maltohexaose  (periplasm)
   Genes: UMNK88_4356

61. Arbutin 6-phosphate glucohydrolase, EC 3.2.1.86
   H2O + Arbutin 6-phosphate => Hydroquinone + D-Glucose 6-phosphate  (cytosol)
   Genes: UMNK88_3595

62. N-acetylmuramate 6-phosphate hydrolase, EC 4.2.1.126
   N-acetylmuramate 6-phosphate + H2O => N-Acetyl-D-glucosamine 6-phosphate + D-Lactate  (cytosol)
   Genes: UMNK88_3031

63. N-acetylglucosamine-6-phosphate deacetylase, EC 3.5.1.25
   N-Acetyl-D-glucosamine 6-phosphate + H2O => Acetate + D-Glucosamine 6-phosphate  (cytosol)
   Genes: UMNK88_712

64. Glucosamine-6-phosphate deaminase, EC 3.5.99.6
   H2O + D-Glucosamine 6-phosphate => Ammonium + D-Fructose 6-phosphate  (cytosol)
   Genes: UMNK88_713

65. N-acetylmannosamine 6-phosphate epimerase, EC 5.1.3.9
   N-Acetyl-D-mannosamine 6-phosphate <=> N-Acetyl-D-glucosamine 6-phosphate  (cytosol)
   Genes: UMNK88_3984

66. N-Acetylneuraminate lyase, EC 4.1.3.3
   N-Acetylneuraminate => Pyruvate + N-Acetyl-D-mannosamine  (cytosol)
   Genes: UMNK88_3986

67. N-acetyl-D-mannosamine kinase, EC 2.7.1.60
   ATP + N-Acetyl-D-mannosamine => ADP + H+ + N-Acetyl-D-mannosamine 6-phosphate  (cytosol)
   Genes: UMNK88_3983

68. Adenosine hydrolase, EC 3.2.2.1, 3.2.2.7, 3.2.2.8
   H2O + Adenosine => Adenine + D-Ribose  (cytosol)
   Genes: UMNK88_28

69. Ribokinase, EC 2.7.1.15
   D-Ribose + ATP => alpha-D-Ribose 5-phosphate + H+ + ADP  (cytosol)
   Genes: UMNK88_4564

70. Phosphopentomutase, EC 5.4.2, 5.4.2.2, 5.4.2.7
   alpha-D-Ribose 1-phosphate <=> alpha-D-Ribose 5-phosphate  (cytosol)
   Genes: UMNK88_4145 or UMNK88_5302

71. Ribose 5-phosphate phosphatase
   alpha-D-Ribose 5-phosphate + H2O => D-Ribose + Phosphate  (cytosol)
   Genes: UMNK88_862

72. Alcohol dehydrogenase (glycerol), EC 1.1.1.21, 1.1.1.72
   NADH + H+ + D-Glyceraldehyde <=> NAD+ + Glycerol  (cytosol)
   Genes: UMNK88_407

73. Glycerol dehydrogenase, EC 1.1.1.6
   Glycerol + NAD+ => NADH + H+ + Dihydroxyacetone  (cytosol)
   Genes: UMNK88_4784

74. Dihydroxyacetone phosphotransferase, EC 2.7.1.121
   Phosphoenolpyruvate + Dihydroxyacetone => Dihydroxyacetone phosphate + Pyruvate  (cytosol)
   Genes: UMNK88_1515 and UMNK88_1514 and UMNK88_1513 and UMNK88_3017 and UMNK88_3018

75. Glycerol kinase, EC 2.7.1.30
   Glycerol + ATP => ADP + Glycerol 3-phosphate + H+  (cytosol)
   Genes: UMNK88_4763

76. Glycerol-3-phosphatase, EC 3.1.3.2, 3.1.3.21
   Glycerol 3-phosphate + H2O => Phosphate + Glycerol  (cytosol)
   Genes: UMNK88_862

77. Aldehyde dehydrogenase (phenylacetaldehyde, NAD), EC 1.2.1.39, 1.2.1.5
   H2O + Phenylacetaldehyde + NAD+ <=> NADH + Phenylacetic acid + 2 H+  (cytosol)
   Genes: UMNK88_1792

78. Phenylacetate-CoA ligase, EC 6.2.1.30
   CoA + ATP + Phenylacetic acid => AMP + Phenylacetyl-CoA + Diphosphate  (cytosol)
   Genes: UMNK88_1805

79. Ring 1,2-phenylacetyl-CoA epoxidase (NADPH)
   Phenylacetyl-CoA + O2 + NADPH + H+ => H2O + NADP+ + Ring 1,2-epoxyphenylacetyl-CoA  (cytosol)
   Genes: UMNK88_1795 and UMNK88_1796 and UMNK88_1797 and UMNK88_1798 and UMNK88_1799

80. Ring 1,2-epoxyphenylacetyl-CoA isomerase (oxepin-CoA forming)
   Ring 1,2-epoxyphenylacetyl-CoA <=> 2-oxepin-2(3H)-ylideneacetyl-CoA  (cytosol)
   Genes: UMNK88_1801

81. Oxepin-CoA hydrolase/ 3-oxo-5,6-dehydrosuberyl-CoA semialdehyde dehydrogenase (NADP+)
   2 H2O + NADP+ + 2-oxepin-2(3H)-ylideneacetyl-CoA => NADPH + 2 H+ + 3-oxo-5,6-dehydrosuberyl-CoA  (cytosol)
   Genes: UMNK88_1794

82. 3-oxo-5,6-dehydrosuberyl-CoA thiolase, EC 2.3.1.223
   CoA + 3-oxo-5,6-dehydrosuberyl-CoA => Acetyl-CoA + 2,3-dehydroadipyl-CoA  (cytosol)
   Genes: UMNK88_1801 and UMNK88_1804

83. 2,3-dehydroadipyl-CoA hydratase, EC 4.2.1.17
   2,3-dehydroadipyl-CoA + H2O <=> (3S)-3-Hydroxyadipyl-CoA  (cytosol)
   Genes: UMNK88_1800

84. 3-hydroxyadipyl-CoA dehydrogenase (NAD+), EC 1.1.1.157, 1.1.1.35
   NAD+ + (3S)-3-Hydroxyadipyl-CoA <=> 3-Oxoadipyl-CoA + NADH + H+  (cytosol)
   Genes: UMNK88_1802

85. 3-oxoadipyl-CoA thiolase, EC 2.3.1.16, 2.3.1.174
   3-Oxoadipyl-CoA + CoA => Acetyl-CoA + Succinyl-CoA  (cytosol)
   Genes: UMNK88_1804

86. Acetyl-CoA:acetoacetyl-CoA transferase, EC 2.8.3.8, 2.8.3.9
   Acetyl-CoA + Acetoacetate => Acetoacetyl-CoA + Acetate  (cytosol)
   Genes: UMNK88_2770 and UMNK88_2771

87. Acetyl-CoA:butyrate-CoA transferase, EC 2.8.3.8
   Butyrate (n-C4:0) + Acetyl-CoA => Acetate + Butanoyl-CoA  (cytosol)
   Genes: UMNK88_2770 and UMNK88_2771

88. Acetyl-CoA:hexanoate-CoA transferase, EC 2.8.3.8
   Hexanoate (n-C6:0) + Acetyl-CoA => Hexanoyl-CoA (n-C6:0CoA) + Acetate  (cytosol)
   Genes: UMNK88_2770 and UMNK88_2771

89. Aldehyde dehydrogenase (propanal, NADP)
   Propanal + H2O + NADP+ => NADPH + Propionate (n-C3:0) + 2 H+  (cytosol)
   Genes: UMNK88_4374

90. Aldehyde dehydrogenase (butanal, NAD)
   Butanal + H2O + NAD+ => 2 H+ + Butyrate (n-C4:0) + NADH  (cytosol)

91. Allose kinase, EC 2.7.1.55
   D-Allose + ATP => H+ + D-Allose 6-phosphate + ADP  (cytosol)
   Genes: UMNK88_4949

92. Allose 6-phosphate isomerase, EC 5.3.1.6
   D-Allose 6-phosphate <=> Allulose 6-phosphate  (cytosol)
   Genes: UMNK88_4955

93. Allantoate amidohydrolase, EC 3.5.3.9
   2 H2O + 2 H+ + Allantoate => 2 Ammonium + CO2 + (-)-Ureidoglycolate  (cytosol)
   Genes: UMNK88_566

94. Ureidoglycolate dehydrogenase, EC 1.1.1.154, 1.1.1.350
   NAD+ + (-)-Ureidoglycolate => Oxalureate + NADH + H+  (cytosol)
   Genes: UMNK88_567

95. Altronate hydrolase, EC 4.2.1.7
   D-Altronate => H2O + 2-Dehydro-3-deoxy-D-gluconate  (cytosol)
   Genes: UMNK88_3847

96. 2-dehydro-3-deoxygluconokinase, EC 2.7.1.178, 2.7.1.45
   2-Dehydro-3-deoxy-D-gluconate + ATP => 2-Dehydro-3-deoxy-D-gluconate 6-phosphate + H+ + ADP  (cytosol)
   Genes: UMNK88_4305

97. L-arabinose isomerase, EC 5.3.1.4, 5.3.1.5
   L-Arabinose <=> L-Ribulose  (cytosol)
   Genes: UMNK88_60

98. L-ribulokinase (L-ribulose), EC 2.7.1.16
   L-Ribulose + ATP => ADP + H+ + L-Ribulose 5-phosphate  (cytosol)
   Genes: UMNK88_61

99. L-ribulose-phosphate 4-epimerase, EC 5.1.3.4
   L-Ribulose 5-phosphate <=> D-Xylulose 5-phosphate  (cytosol)
   Genes: UMNK88_5146 or UMNK88_4368 or UMNK88_59

100. L-ascorbate 6-phosphate lactonase, EC 3.1.1, 3.1.1.-
   L-ascorbate-6-phosphate + H2O => H+ + 3-keto-L-gulonate-6-phosphate  (cytosol)
   Genes: UMNK88_5139

101. 3-keto-L-gulonate 6-phosphate decarboxylase, EC 4.1.1.85
   H+ + 3-keto-L-gulonate-6-phosphate => L-Xylulose 5-phosphate + CO2  (cytosol)
   Genes: UMNK88_5143 or UMNK88_4366

102. L-xylulose 5-phosphate 3-epimerase, EC 5.-.-.-, 5.1.3.22
   L-Xylulose 5-phosphate => L-Ribulose 5-phosphate  (cytosol)
   Genes: UMNK88_5145

103. Cinnamate dioxygenase, EC 1.14.12.19
   H+ + O2 + trans-Cinnamate + NADH => cis-3-(3-carboxyethenyl)-3,5-cyclohexadiene-1,2-diol + NAD+  (cytosol)
   Genes: UMNK88_3191 and UMNK88_3192 and UMNK88_3193 and UMNK88_3195

104. 2,3-dihydroxycinnamate dehydrogenase, EC 1.3.1.87
   NAD+ + cis-3-(3-carboxyethenyl)-3,5-cyclohexadiene-1,2-diol => 2,3-dihydroxicinnamic acid + NADH + H+  (cytosol)
   Genes: UMNK88_3194

105. Cytidine hydrolase, EC 3.2.2.3, 3.2.2.8
   Cytidine + H2O => D-Ribose + Cytosine  (cytosol)
   Genes: UMNK88_2707 or UMNK88_688 or UMNK88_28

106. 2,3-diaminopropionate amonnia lyase, EC 4.3.1.15
   2,3-diaminopropionate + H2O => Pyruvate + 2 Ammonium  (cytosol)
   Genes: UMNK88_3563

107. Diacetylchitobiose-6-phosphate hydrolase
   diacetylchitobiose-6-phosphate + H2O => N-Acetyl-D-glucosamine 6-phosphate + N-Acetyl-D-glucosamine  (cytosol)
   Genes: UMNK88_2198

108. Dihydropteridine reductase, EC 1.5.1.34
   NADPH + 3 H+ + 6,7-Dihydropteridine => 5,6,7,8-tetrahydropteridine + NADP+  (cytosol)
   Genes: UMNK88_607 Closed in the default model.

109. Dihydropteridine reductase (NADH), EC 1.5.1.34
   3 H+ + 6,7-Dihydropteridine + NADH => 5,6,7,8-tetrahydropteridine + NAD+  (cytosol)
   Genes: UMNK88_607 Closed in the default model.

110. 2,5-diketo-D-gluconate reductase
   NADPH + 2,5-diketo-D-gluconate + H+ => NADP+ + 2-Dehydro-L-gulonate  (cytosol)
   Genes: UMNK88_215 or UMNK88_3767

111. 2-Dehydro-L-gulonate reductase to gluconate (NADH)
   2-Dehydro-L-gulonate + NADH + H+ => D-Gluconate + NAD+  (cytosol)
   Genes: UMNK88_4336

112. Gluconokinase, EC 2.7.1.12
   D-Gluconate + ATP => 6-Phospho-D-gluconate + ADP + H+  (cytosol)
   Genes: UMNK88_4206

113. 2-Dehydro-L-gulonate reductase to gluconate (NADPH)
   NADPH + H+ + 2-Dehydro-L-gulonate => NADP+ + D-Gluconate  (cytosol)
   Genes: UMNK88_4336

114. 2-dehydro-L-gulonate reductase (NADH)
   H+ + 2-Dehydro-L-gulonate + NADH => L-Idonate + NAD+  (cytosol)
   Genes: UMNK88_4336

115. 2-dehydro-L-gulonate reductase (NADPH)
   NADPH + H+ + 2-Dehydro-L-gulonate => L-Idonate + NADP+  (cytosol)
   Genes: UMNK88_4336

116. 2,5-diketo-D-gluconate reductase (NADH)
   NADH + H+ + 2,5-diketo-D-gluconate => 5-Dehydro-D-gluconate + NAD+  (cytosol)
   Genes: UMNK88_4336

117. 2,5-diketo-D-gluconate reductase (NADPH), EC 1.1.1, 1.1.1.215
   NADPH + 2,5-diketo-D-gluconate + H+ => NADP+ + 5-Dehydro-D-gluconate  (cytosol)
   Genes: UMNK88_4336

118. 2,3 dioxo-L-gulonate reductase, EC 1.1.1.130
   2,3-Dioxo-L-gulonate + NADH + H+ => 3-Dehydro-L-gulonate + NAD+  (cytosol)
   Genes: UMNK88_4360

119. 3-keto-L-gulonate kinase, EC 2.7.1.53
   3-Dehydro-L-gulonate + ATP => ADP + 3-keto-L-gulonate-6-phosphate + H+  (cytosol)
   Genes: UMNK88_4365

120. D(-)-tartrate dehydratase, EC 4.2.1.81
   D-tartrate => H2O + Oxaloacetate  (cytosol)
   Genes: UMNK88_2071

121. L-fucose isomerase, EC 5.3.1.3
   L-Fucose <=> L-fuculose  (cytosol)
   Genes: UMNK88_3487

122. L-fuculokinase, EC 2.7.1.51
   ATP + L-fuculose => ADP + L-Fuculose 1-phosphate + H+  (cytosol)
   Genes: UMNK88_3488

123. Fructose-1-phosphate kinase, EC 2.7.1.56
   D-Fructose 1-phosphate + ATP => ADP + D-Fructose 1,6-bisphosphate + H+  (cytosol)
   Genes: UMNK88_2713

124. Fructoselysine 3-epimerase
   psicoselysine <=> fructoselysine  (cytosol)
   Genes: UMNK88_4138

125. Fructoselysine Kinase
   fructoselysine + ATP => fructoselysine Phosphate + H+ + ADP  (cytosol)
   Genes: UMNK88_4139

126. Glycerol-2-phosphate phosphatase, EC 3.1.3.19
   H2O + Glycerol 2-phosphate => Glycerol + Phosphate  (cytosol)
   Genes: UMNK88_3186

127. Glycerol 2-phosphate phosphatase (periplasmic), EC 3.1.3.19
   H2O + Glycerol 2-phosphate => Glycerol + Phosphate  (periplasm)
   Genes: UMNK88_4913

128. Galactarate dehydratase, EC 4.2.1.42
   D-Galactarate => H2O + 5-Dehydro-4-deoxy-D-glucarate  (cytosol)
   Genes: UMNK88_3885

129. 5-dehydro-4-deoxyglucarate aldolase, EC 4.1.2.20
   5-Dehydro-4-deoxy-D-glucarate => Pyruvate + 2-Hydroxy-3-oxopropanoate  (cytosol)
   Genes: UMNK88_3882

130. Hydroxypyruvate isomerase, EC 5.3.1.22
   Hydroxypyruvate <=> 2-Hydroxy-3-oxopropanoate  (cytosol)
   Genes: UMNK88_559

131. Tartronate semialdehyde reductase, EC 1.1.1, 1.1.1.60
   NADH + H+ + 2-Hydroxy-3-oxopropanoate <=> (R)-Glycerate + NAD+  (cytosol)
   Genes: UMNK88_560 or UMNK88_3881

132. L-galactonate oxidoreductase, EC 1.1.1.
   L-Galactonate + NAD+ => NADH + D-Tagaturonate + H+  (cytosol)
   Genes: UMNK88_5273

133. Glucuronate isomerase (D-galacturonate), EC 5.3.1.12
   D-Galacturonate <=> D-Tagaturonate  (cytosol)
   Genes: UMNK88_3848

134. Tagaturonate reductase, EC 1.1.1.58
   NAD+ + D-Altronate <=> NADH + D-Tagaturonate + H+  (cytosol)
   Genes: UMNK88_1940

135. Galactonate dehydratase, EC 4.2.1.140, 4.2.1.6
   D-Galactonate => 2-Dehydro-3-deoxy-D-galactonate + H2O  (cytosol)
   Genes: UMNK88_4502

136. 2-dehydro-3-deoxygalactonokinase, EC 2.7.1.178, 2.7.1.58
   2-Dehydro-3-deoxy-D-galactonate + ATP => ADP + H+ + 2-Dehydro-3-deoxy-D-galactonate 6-phosphate  (cytosol)
   Genes: UMNK88_4504

137. Aldose-1-epimerase, EC 5.1.3.3
   beta D-Galactose => D-Galactose  (periplasm)
   Genes: UMNK88_795

138. A-galactosidase (melibiose), EC 3.2.1.22
   H2O + Melibiose => D-Glucose + D-Galactose  (cytosol)
   Genes: UMNK88_4983

139. Galactokinase, EC 2.7.1.6
   D-Galactose + ATP <=> ADP + H+ + alpha-D-Galactose 1-phosphate  (cytosol)
   Genes: UMNK88_2590 or UMNK88_796

140. Glucarate dehydratase, EC 4.2.1.40
   D-Glucarate => 5-Dehydro-4-deoxy-D-glucarate + H2O  (cytosol)
   Genes: UMNK88_3471 or UMNK88_3470

141. Glucuronate isomerase (D-glucuronate), EC 5.3.1.12
   D-Glucuronate <=> D-Fructuronate  (cytosol)
   Genes: UMNK88_3848

142. Mannonate oxidoreductase, EC 1.1.1.57
   D-Mannonate + NAD+ <=> H+ + D-Fructuronate + NADH  (cytosol)
   Genes: UMNK88_5244

143. Hydroxypyruvate reductase (NADH), EC 1.1.1.26, 1.1.1.29, 1.1.1.81
   NADH + H+ + Hydroxypyruvate => NAD+ + (R)-Glycerate  (cytosol)
   Genes: UMNK88_1296 or UMNK88_4336

144. Hydroxypyruvate reductase (NADPH), EC 1.1.1, 1.1.1.79, 1.1.1.81
   NADPH + H+ + Hydroxypyruvate => NADP+ + (R)-Glycerate  (cytosol)
   Genes: UMNK88_1296 or UMNK88_4336

145. B-galactosidase, EC 3.2.1.108, 3.2.1.23
   Lactose + H2O => D-Galactose + D-Glucose  (cytosol)
   Genes: UMNK88_394

146. B-galactosidase, EC 3.2.1.108, 3.2.1.23
   H2O + Lactose => D-Galactose + D-Glucose  (periplasm)
   Genes: UMNK88_2675

147. Lyxose isomerase, EC 5.3.1.-
   L-Lyxose => L-Xylulose  (cytosol)
   Genes: UMNK88_4739

148. L-xylulokinase, EC 2.7.1.53
   L-Xylulose + ATP => H+ + ADP + L-Xylulose 5-phosphate  (cytosol)
   Genes: UMNK88_61 or UMNK88_4365

149. Malate decarboxylating oxidoreductase (decarboxylating), EC 1.1.1.83
   D-Malate + NAD+ => CO2 + NADH + Pyruvate  (cytosol)
   Genes: UMNK88_2269

150. 2-O-alpha-mannosyl-6-phosphate-D-glycerate hydrolase, EC 3.2.1.170
   2(alpha-D-Mannosyl-6-phosphate)-D-glycerate + H2O => (R)-Glycerate + D-Mannose 6-phosphate  (cytosol)
   Genes: UMNK88_768

151. Mannose 6-phosphate phosphatase
   D-Mannose 6-phosphate + H2O => Phosphate + D-Mannose  (cytosol)
   Genes: UMNK88_862

152. Hexokinase (D-mannose:ATP), EC 2.7.1.1, 2.7.1.7
   D-Mannose + ATP => ADP + H+ + D-Mannose 6-phosphate  (cytosol)

153. Phosphomannomutase, EC 5.4.2.8
   D-Mannose 1-phosphate <=> D-Mannose 6-phosphate  (cytosol)
   Genes: UMNK88_2593

154. D-mannonate hydrolyase, EC 4.2.1.8
   D-Mannonate => 2-Dehydro-3-deoxy-D-gluconate + H2O  (cytosol)
   Genes: UMNK88_5243

155. 2-Oxobutanoate formate lyase, EC 2.3.1, 2.3.1.54
   CoA + 2-Oxobutanoate => Formate + Propanoyl-CoA  (cytosol)
   Genes: ((UMNK88_1054 and UMNK88_1055) and UMNK88_3232) or (UMNK88_1054 and UMNK88_1055) or (UMNK88_1054 and UMNK88_3869)

156. Formyl-CoA Transferase, EC 2.8.3.16
   Oxalate + Formyl-CoA <=> Formate + Oxalyl-CoA  (cytosol)
   Genes: UMNK88_2972

157. Oxalyl-CoA decarboxylase, EC 4.1.1.8
   H+ + Oxalyl-CoA => CO2 + Formyl-CoA  (cytosol)
   Genes: UMNK88_2971

158. Phosphoglycolate phosphatase, EC 3.1.3.18
   H2O + 2-Phosphoglycolate => Glycolate + Phosphate  (cytosol)
   Genes: UMNK88_4151

159. Glycolate oxidase
   Glycolate + Ubiquinone-8 => Ubiquinol-8 + Glyoxylate  (cytosol)
   Genes: UMNK88_3729 and UMNK88_3727 and UMNK88_3728

160. Glycolate oxidase
   Menaquinone 8 + Glycolate => Glyoxylate + Menaquinol 8  (cytosol)
   Genes: UMNK88_3729 and UMNK88_3727 and UMNK88_3728

161. Glycolate oxidase
   2-Demethylmenaquinone 8 + Glycolate => Glyoxylate + 2-Demethylmenaquinol 8  (cytosol)
   Genes: UMNK88_3729 and UMNK88_3727 and UMNK88_3728

162. Phytase (periplasm)
   myo-Inositol hexakisphosphate + 6 H2O => myo-Inositol + 6 Phosphate  (periplasm)
   Genes: UMNK88_1135

163. Phosphopentomutase 2 (deoxyribose), EC 5.4.2.7
   2-Deoxy-D-ribose 1-phosphate <=> 2-Deoxy-D-ribose 5-phosphate  (cytosol)
   Genes: UMNK88_5302

164. Deoxyribose-phosphate aldolase, EC 4.1.2.4
   2-Deoxy-D-ribose 5-phosphate => Acetaldehyde + Glyceraldehyde 3-phosphate  (cytosol)
   Genes: UMNK88_5300

165. Phenylpropanoate Dioxygenase, EC 1.14.12.19
   NADH + Phenylpropanoate + H+ + O2 => cis-3-(3-carboxyethyl)-3,5-cyclohexadiene-1,2-diol + NAD+  (cytosol)
   Genes: UMNK88_3191 and UMNK88_3192 and UMNK88_3193 and UMNK88_3195

166. 2,3-dihydroxyphenylpropionate dehydrogenase, EC 1.3.1.87
   cis-3-(3-carboxyethyl)-3,5-cyclohexadiene-1,2-diol + NAD+ => NADH + H+ + 3-(2,3-Dihydroxyphenyl)propanoate  (cytosol)
   Genes: UMNK88_3194

167. Ribose 1-phosphokinase
   ATP + alpha-D-Ribose 1-phosphate => ADP + H+ + D-Ribose 1,5-bisphosphate  (cytosol)

168. Ribose-1,5-bisphosphokinase, EC 2.7.4.23
   D-Ribose 1,5-bisphosphate + ATP => ADP + 5-Phospho-alpha-D-ribose 1-diphosphate  (cytosol)
   Genes: UMNK88_4960

169. Ribose 5-phosphate phosphatase
   H2O + alpha-D-Ribose 5-phosphate => D-Ribose + Phosphate  (periplasm)
   Genes: UMNK88_4913

170. L-rhamnose isomerase, EC 5.3.1.14
   L-Rhamnose <=> L-Rhamnulose  (cytosol)
   Genes: UMNK88_4739

171. Rhamnulokinase, EC 2.7.1.5
   ATP + L-Rhamnulose => ADP + H+ + L-Rhamnulose 1-phosphate  (cytosol)
   Genes: UMNK88_4740

172. L(+)-tartrate dehydratase, EC 4.2.1.32
   L-tartrate => H2O + Oxaloacetate  (cytosol)
   Genes: UMNK88_3813 and UMNK88_3814

173. Taurine dioxygenase, EC 1.14.11.17
   Taurine + 2-Oxoglutarate + O2 => CO2 + Sulfite + Aminoacetaldehyde + Succinate + H+  (cytosol)
   Genes: UMNK88_418

174. Alpha,alpha-trehalase (periplasm), EC 3.2.1.28
   H2O + Trehalose => 2 D-Glucose  (periplasm)
   Genes: UMNK88_1511

175. UDP-N-acetyl-D-galactosamine pyrophosphohydrolase (periplasm), EC 3.6.1.45
   H2O + UDP-N-acetyl-D-galactosamine => UMP + 2 H+ + N-Acetyl-D-galactosamine 1-phosphate  (periplasm)
   Genes: UMNK88_533

176. N-acetyl-D-galactosamine 1-phosphatase (periplasm), EC 3.1.3.10
   H2O + N-Acetyl-D-galactosamine 1-phosphate => N-Acetyl-D-galactosamine + Phosphate  (periplasm)

177. UDP-N-acetyl-D-glucosamine pyrophosphohydrolase (periplasm), EC 3.6.1.45
   H2O + UDP-N-acetyl-D-glucosamine => 2 H+ + UMP + N-Acetyl-D-glucosamine 1-phosphate  (periplasm)
   Genes: UMNK88_533

178. N-acetyl-D-glucosamine 1-phosphatase (periplasm), EC 3.1.3.10
   H2O + N-Acetyl-D-glucosamine 1-phosphate => Phosphate + N-Acetyl-D-glucosamine  (periplasm)

179. UDPgalactose pyrophosphohydrolase, EC 3.6.1.45
   H2O + UDPgalactose => 2 H+ + UMP + alpha-D-Galactose 1-phosphate  (periplasm)
   Genes: UMNK88_533

180. D-galactose 1-phosphatase, EC 3.1.3.94
   H2O + alpha-D-Galactose 1-phosphate => Phosphate + D-Galactose  (periplasm)
   Genes: UMNK88_1157

181. UDPglucose pyrophosphohydrolase, EC 3.6.1.45, 3.6.1.8, 3.6.1.9
   H2O + UDPglucose => D-Glucose 1-phosphate + 2 H+ + UMP  (periplasm)
   Genes: UMNK88_533

182. UDP-D-glucuronate pyrophosphohydrolase (periplasm)
   H2O + UDP-D-glucuronate => 2 H+ + UMP + D-Glucuronate 1-phosphate  (periplasm)
   Genes: UMNK88_533

183. Glucuronate 1-phosphate phosphatase (periplasm)
   H2O + D-Glucuronate 1-phosphate => Phosphate + D-Glucuronate  (periplasm)

184. Uridine hydrolase, EC 3.2.2.3
   Uridine + H2O => D-Ribose + Uracil  (cytosol)
   Genes: UMNK88_2707 or UMNK88_688 or UMNK88_28

185. Xylose isomerase, EC 5.3.1.5
   D-Xylose <=> D-Xylulose  (cytosol)
   Genes: UMNK88_4350

186. Xylulokinase, EC 2.7.1.17
   D-Xylulose + ATP => H+ + D-Xylulose 5-phosphate + ADP  (cytosol)
   Genes: UMNK88_61 or UMNK88_4349

187. D Tagatose 1 phosphate kinase
   D-Tagatose-1-phosphate + ATP => ADP + H+ + D-Tagatose 1,6-biphosphate  (cytosol)
   Genes: UMNK88_2187

188. Chitobiose-6-phosphate hydrolase
   chitobiose-6-phosphate + H2O => N-Acetyl-D-glucosamine 6-phosphate + N-Acetyl-D-glucosamine  (cytosol)
   Genes: UMNK88_2198 Closed in the default model.

189. Salicin hydrolase, EC 3.2.1.21
   H2O + Salicin => D-Glucose + 2 Hydroxymethyl phenol  (cytosol)
   Genes: UMNK88_1954

190. Cellobiose hydrolase, EC 3.2.1.86
   Cellobiose 6 phosphate => D-Glucose + D-Glucose 6-phosphate  (cytosol)
   Genes: UMNK88_1954

191. Cellobiose hydrolase, EC 3.2.1.21, 3.2.1.74
   Cellobiose => 2 D-Glucose  (cytosol)
   Genes: UMNK88_1954

192. L-fucose isomerase, EC 5.3.1.3
   D-Arabinose <=> D-Ribulose  (cytosol)
   Genes: UMNK88_3487

193. Galactosamine-6-phosphate isomerase
   N Acetyl D galactosamine 6 phosphate => D-Tagatose 6-phosphate  (cytosol)
   Genes: UMNK88_3900

194. Phosphofructokinase, EC 2.7.1.11, 2.7.1.144, 2.7.1.56
   D-Tagatose 6-phosphate + ATP => H+ + ADP + D-Tagatose 1,6-biphosphate  (cytosol)
   Genes: UMNK88_4753

195. Gamma-glutamyl-gamma aminobutyric acid dehydrogenase, EC 1.2.1.-
   gamma-glutamyl-gamma-butyraldehyde + H2O + NADP+ <=> NADPH + 2 H+ + gamma-glutamyl-gamma aminobutyric acid  (cytosol)
   Genes: UMNK88_1636

196. Gamma-glutamyl-gamma-aminobutyric acid hydrolase, EC 3.5.1.94
   gamma-glutamyl-gamma aminobutyric acid + H2O => L-Glutamate + 4-Aminobutanoate  (cytosol)
   Genes: UMNK88_1634

197. Gamma glutamyl putrescine synthase, EC 6.3.1.11
   L-Glutamate + Putrescine + ATP => Phosphate + gamma-glutamyl-putrescine + H+ + ADP  (cytosol)
   Genes: UMNK88_1630

198. Gamma glutamyl putrescine oxidase
   gamma-glutamyl-putrescine + H2O + O2 => gamma-glutamyl-gamma-butyraldehyde + Ammonium + Hydrogen peroxide  (cytosol)
   Genes: UMNK88_1637

Genes: UMNK88_4336, UMNK88_397, UMNK88_4365, UMNK88_1804, UMNK88_3959, UMNK88_3381, UMNK88_2403, UMNK88_4356, UMNK88_3595, UMNK88_2770, UMNK88_2771, UMNK88_4930, UMNK88_3031, UMNK88_3986, UMNK88_28, UMNK88_712, UMNK88_407, UMNK88_1792, UMNK88_1636, UMNK88_4374, UMNK88_4949, UMNK88_4955, UMNK88_566, UMNK88_4950, UMNK88_3847, UMNK88_4184, UMNK88_3984, UMNK88_3983, UMNK88_60, UMNK88_5139, UMNK88_3191, UMNK88_3192, UMNK88_3193, UMNK88_3195, UMNK88_2707, UMNK88_688, UMNK88_3563, UMNK88_2198, UMNK88_4504, UMNK88_4305, UMNK88_4503, UMNK88_1800, UMNK88_1515, UMNK88_1514, UMNK88_1513, UMNK88_3017, UMNK88_3018, UMNK88_3194, UMNK88_398, UMNK88_607, UMNK88_215, UMNK88_3767, UMNK88_4360, UMNK88_5300, UMNK88_2071, UMNK88_862, UMNK88_3487, UMNK88_3488, UMNK88_3412, UMNK88_3485, UMNK88_2972, UMNK88_2713, UMNK88_4137, UMNK88_4138, UMNK88_4139, UMNK88_3186, UMNK88_4913, UMNK88_4395, UMNK88_713, UMNK88_1157, UMNK88_3885, UMNK88_5273, UMNK88_4502, UMNK88_2590, UMNK88_796, UMNK88_795, UMNK88_4983, UMNK88_1634, UMNK88_1637, UMNK88_1630, UMNK88_512, UMNK88_3882, UMNK88_3471, UMNK88_3470, UMNK88_4784, UMNK88_3729, UMNK88_3727, UMNK88_3728, UMNK88_4763, UMNK88_4206, UMNK88_3848, UMNK88_1802, UMNK88_443, UMNK88_399, UMNK88_402, UMNK88_559, UMNK88_1296, UMNK88_5143, UMNK88_4366, UMNK88_394, UMNK88_2675, UMNK88_1815, UMNK88_3484, UMNK88_4739, UMNK88_4386, UMNK88_2269, UMNK88_2072, UMNK88_5244, UMNK88_768, UMNK88_382, UMNK88_380, UMNK88_381, UMNK88_116, UMNK88_453, UMNK88_4185, UMNK88_3614, UMNK88_3612, UMNK88_5243, UMNK88_1054, UMNK88_1055, UMNK88_3232, UMNK88_3869, UMNK88_400, UMNK88_2971, UMNK88_1794, UMNK88_1801, UMNK88_1795, UMNK88_1796, UMNK88_1797, UMNK88_1798, UMNK88_1799, UMNK88_1805, UMNK88_4753, UMNK88_4151, UMNK88_3360, UMNK88_725, UMNK88_1135, UMNK88_2593, UMNK88_3870, UMNK88_3616, UMNK88_4145, UMNK88_5302, UMNK88_2848, UMNK88_4960, UMNK88_4564, UMNK88_61, UMNK88_5146, UMNK88_4368, UMNK88_59, UMNK88_4740, UMNK88_4738, UMNK88_3377, UMNK88_1940, UMNK88_3813, UMNK88_3814, UMNK88_418, UMNK88_3889, UMNK88_3896, UMNK88_5186, UMNK88_2368, UMNK88_2367, UMNK88_4297, UMNK88_1511, UMNK88_560, UMNK88_3881, UMNK88_533, UMNK88_798, UMNK88_797, UMNK88_567, UMNK88_5145, UMNK88_4350, UMNK88_4349, UMNK88_2187, UMNK88_1954, UMNK88_3900

Subsystem: Alternate Carbon Metabolism